# Cardiolipin Biosynthesis CL(i-12:0/i-12:0/15:0/18:0) (SMP0431016)

Organism: Mus musculus
Category: Metabolite Pathway / Metabolic

## Summary
Cardiolipin (CL) is an important component of the inner mitochondrial membrane where it constitutes about 20% of the total lipid composition. It is essential for the optimal function of numerous enzymes that are involved in mitochondrial energy metabolism (Wikipedia). Cardiolipin biosynthesis occurs mainly in the mitochondria, but there also exists an alternative synthesis route for CDP-diacylglycerol that takes place in the endoplasmic reticulum. This second route may supplement this pathway. All membrane-localized enzymes are coloured dark green in the image. First, dihydroxyacetone phosphate (or glycerone phosphate) from glycolysis is used by the cytosolic enzyme glycerol-3-phosphate dehydrogenase [NAD(+)] to synthesize sn-glycerol 3-phosphate. Second, the mitochondrial outer membrane enzyme glycerol-3-phosphate acyltransferase esterifies an acyl-group to the sn-1 position of sn-glycerol 3-phosphate to form 1-acyl-sn-glycerol 3-phosphate (lysophosphatidic acid or LPA). Third, the enzyme 1-acyl-sn-glycerol-3-phosphate acyltransferase converts LPA into phosphatidic acid (PA or 1,2-diacyl-sn-glycerol 3-phosphate) by esterifying an acyl-group to the sn-2 position of the glycerol backbone. PA is then transferred to the inner mitochondrial membrane to continue cardiolipin synthesis. Fourth, magnesium-dependent phosphatidate cytidylyltransferase catalyzes the conversion of PA into CDP-diacylglycerol. Fifth, CDP-diacylglycerol--glycerol-3-phosphate 3-phosphatidyltransferase synthesizes phosphatidylglycerophosphate (PGP). Sixth, phosphatidylglycerophosphatase and protein-tyrosine phosphatase dephosphorylates PGP to form phosphatidylglycerol (PG). Last, cardiolipin synthase catalyzes the synthesis of cardiolipin by transferring a phosphatidyl group from a second CDP-diacylglycerol to PG. It requires a divalent metal cation cofactor.

## Reactions among these elements
1. Dihydroxyacetone phosphate + NADH => Glycerol 3-phosphate + NAD; catalyst: Glycerol-3-phosphate dehydrogenase [NAD(+)], cytoplasmic (Gpd1)
2. Isododecanoyl-CoA + Glycerol 3-phosphate => Coenzyme A + LysoPA(i-12:0/0:0); catalyst: Glycerol-3-phosphate acyltransferase
3. LysoPA(i-12:0/0:0) + Isododecanoyl-CoA => PA(i-12:0/i-12:0) + Coenzyme A; catalyst: 1-Acyl-sn-glycerol-3-phosphate acyltransferase epsilon
4. Cytidine triphosphate + PA(i-12:0/i-12:0) => Pyrophosphate + CDP-DG(i-12:0/i-12:0); catalyst: Phosphatidate cytidylyltransferase 2
5. CDP-DG(i-12:0/i-12:0) + Glycerol 3-phosphate => PGP(i-12:0/i-12:0) + Cytidine monophosphate; catalyst: CDP-diacylglycerol--glycerol-3-phosphate 3-phosphatidyltransferase, mitochondrial

## Proteins
Glycerol-3-phosphate dehydrogenase [NAD(+)], cytoplasmic (Gpd1, P13707); Glycerol-3-phosphate dehydrogenase [NAD(+)], cytoplasmic (Gpd1, Q5DTS5); 1-Acyl-sn-glycerol-3-phosphate acyltransferase epsilon (Agpat5, Q9D1E8); 1-acyl-sn-glycerol-3-phosphate acyltransferase epsilon (Agpat5, Q8CGN6); Phosphatidate cytidylyltransferase 2 (Cds2, Q99L43); Phosphatidate cytidylyltransferase 2 (Cds2, Q6NSU1); CDP-diacylglycerol--glycerol-3-phosphate 3-phosphatidyltransferase, mitochondrial (Pgs1, Q8BHF7); CDP-diacylglycerol--glycerol-3-phosphate 3-phosphatidyltransferase, mitochondrial (Pgs1, Q8R4R7); Phosphatidylglycerophosphatase and protein-tyrosine phosphatase 1 (Ptpmt1, Q66GT5); Phosphatidylglycerophosphatase and protein-tyrosine phosphatase 1 (Ptpmt1, Q9D622); Glycerol-3-phosphate acyltransferase; Cardiolipin synthase

## Genes in the diagram
Gpam, Crls1

## Metabolites
CDP-DG(15:0/18:0); CDP-DG(i-12:0/i-12:0); Coenzyme A; Cytidine monophosphate; Cytidine triphosphate; Dihydroxyacetone phosphate; Glycerol 3-phosphate; Hydrogen Ion; Isododecanoyl-CoA; LysoPA(i-12:0/0:0); NAD; NADH; PA(i-12:0/i-12:0); PG(16:0/16:0); PGP(i-12:0/i-12:0); Phosphate; Pyrophosphate; Water

## References
PMID 3027100, PMID 3755721, PMID 3015943, PMID 1721057, PMID 16682971, PMID 16141072